# Benzoate degradation - Streptomyces sp. CdTB01
KEGG pathway scx00362
Organism: Streptomyces sp. CdTB01 (Prokaryotes > Bacteria > Actinomycetota > Streptomyces)
Derived from the reference map by orthology, which does not show that the pathway is active here.
Class: Metabolism > Xenobiotics biodegradation and metabolism

## Reactions
Cyclohexane-1-carboxylate => Cyclohexane-1-carbonyl-CoA. Cyclohexane-1-carboxylate + CoA + ATP <=> Cyclohexane-1-carbonyl-CoA + AMP + Diphosphate (R05620, EC 6.2.1.-). Catalysed by cyclohexanecarboxylate-CoA ligase: AS200_22030.
2-Oxo-2,3-dihydrofuran-5-acetate => 3-Oxoadipate. 2-Oxo-2,3-dihydrofuran-5-acetate + H2O <=> 3-Oxoadipate (R02991, EC 3.1.1.24). Catalysed by 3-oxoadipate enol-lactonase / 4-carboxymuconolactone decarboxylase: AS200_09290, AS200_11095.
Cyclohexane-1-carboxylate => trans-4-Hydroxycyclohexanecarboxylate. Cyclohexane-1-carboxylate + 2 Reduced ferredoxin + Oxygen + 2 H+ <=> trans-4-Hydroxycyclohexanecarboxylate + 2 Oxidized ferredoxin + H2O (R13327, EC 1.14.15.40). Catalysed by 3-phenylpropionate/trans-cinnamate dioxygenase ferredoxin reductase component: AS200_30225, AS200_32360.
2-Hydroxymuconate <=> gamma-Oxalocrotonate (R03966, EC 5.3.2.6). Catalysed by 4-oxalocrotonate tautomerase: AS200_03620, AS200_11435.
Benzene-1,2,4-triol => 3-Hydroxy-cis,cis-muconate. Benzene-1,2,4-triol + Oxygen <=> 3-Hydroxy-cis,cis-muconate (R04061, EC 1.13.11.37). Catalysed by hydroxyquinol 1,2-dioxygenase: AS200_08365.
2-Maleylacetate => 3-Oxoadipate. 3-Oxoadipate + NAD+ <=> 2-Maleylacetate + NADH + H+ (R02988, EC 1.3.1.32). Catalysed by maleylacetate reductase: AS200_08360.
3-Oxoadipyl-CoA => Succinyl-CoA + Acetyl-CoA. Succinyl-CoA + Acetyl-CoA <=> CoA + 3-Oxoadipyl-CoA (R00829, EC 2.3.1.16). Catalysed by acetyl-CoA acyltransferase: AS200_12350, AS200_30930, AS200_31140, AS200_32860, AS200_37130.
2-Maleylacetate => 3-Oxoadipate. 3-Oxoadipate + NADP+ <=> 2-Maleylacetate + NADPH + H+ (R02989, EC 1.3.1.32). Catalysed by maleylacetate reductase: AS200_08360.
3,4-Dihydroxybenzoate => 3-Carboxy-cis,cis-muconate. 3,4-Dihydroxybenzoate + Oxygen <=> 3-Carboxy-cis,cis-muconate (R01631, EC 1.13.11.3). Catalysed by protocatechuate 3,4-dioxygenase, alpha subunit: AS200_09280; protocatechuate 3,4-dioxygenase, beta subunit: AS200_09275.
3-Carboxy-cis,cis-muconate => 2-Carboxy-2,5-dihydro-5-oxofuran-2-acetate. 2-Carboxy-2,5-dihydro-5-oxofuran-2-acetate <=> 3-Carboxy-cis,cis-muconate (R03307, EC 5.5.1.2). Catalysed by 3-carboxy-cis,cis-muconate cycloisomerase: AS200_09285.
2-Carboxy-2,5-dihydro-5-oxofuran-2-acetate <=> 2-Oxo-2,3-dihydrofuran-5-acetate. 2-Carboxy-2,5-dihydro-5-oxofuran-2-acetate <=> 2-Oxo-2,3-dihydrofuran-5-acetate + CO2 (R03470, EC 4.1.1.44). Catalysed by 4-carboxymuconolactone decarboxylase: AS200_35670; 3-oxoadipate enol-lactonase / 4-carboxymuconolactone decarboxylase: AS200_09290, AS200_11095.
Parapyruvate => Pyruvate. Parapyruvate <=> 2 Pyruvate (R00008, EC 4.1.3.17). Catalysed by 4-hydroxy-4-methyl-2-oxoglutarate aldolase: AS200_08345, AS200_24915.
4-Hydroxybenzoate <=> 3,4-Dihydroxybenzoate. 4-Hydroxybenzoate + Oxygen + NADPH + H+ <=> 3,4-Dihydroxybenzoate + NADP+ + H2O (R01298, EC 1.14.13.2). Catalysed by p-hydroxybenzoate 3-monooxygenase: AS200_06985, AS200_26970, AS200_30505, AS200_37255.
3-Hydroxypimeloyl-CoA => 3-Oxopimeloyl-CoA. 3-Hydroxypimeloyl-CoA + NAD+ <=> 3-Oxopimeloyl-CoA + NADH + H+ (R05305, EC 1.1.1.35). Catalysed by 3-hydroxyacyl-CoA dehydrogenase / enoyl-CoA hydratase / 3-hydroxybutyryl-CoA epimerase: AS200_09140.
3-Oxopimeloyl-CoA => Glutaryl-CoA. 3-Oxopimeloyl-CoA + CoA <=> Glutaryl-CoA + Acetyl-CoA (R05586, EC 2.3.1.16). Catalysed by acetyl-CoA acyltransferase: AS200_12350, AS200_30930, AS200_31140, AS200_32860, AS200_37130.
Glutaryl-CoA => Crotonoyl-CoA. Glutaryl-CoA + Electron-transferring flavoprotein <=> Crotonoyl-CoA + Reduced electron-transferring flavoprotein + CO2 (R02488, EC 1.3.8.6). Catalysed by glutaryl-CoA dehydrogenase: AS200_34610.
Crotonoyl-CoA => (S)-3-Hydroxybutanoyl-CoA. (S)-3-Hydroxybutanoyl-CoA <=> Crotonoyl-CoA + H2O (R03026, EC 4.2.1.17). Catalysed by enoyl-CoA hydratase: AS200_16185; 3-hydroxyacyl-CoA dehydrogenase / enoyl-CoA hydratase / 3-hydroxybutyryl-CoA epimerase: AS200_09140.
(S)-3-Hydroxybutanoyl-CoA => Acetoacetyl-CoA. (S)-3-Hydroxybutanoyl-CoA + NADP+ <=> Acetoacetyl-CoA + NADPH + H+ (R01976, EC 1.1.1.157). Catalysed by 3-hydroxybutyryl-CoA dehydrogenase: AS200_10810, AS200_16550, AS200_23210, AS200_35630.
Acetoacetyl-CoA => Acetyl-CoA. 2 Acetyl-CoA <=> CoA + Acetoacetyl-CoA (R00238, EC 2.3.1.16, 2.3.1.9). Catalysed by acetyl-CoA C-acetyltransferase: AS200_30930, AS200_32860, AS200_09145, AS200_16480, AS200_26995, AS200_40365; acetyl-CoA acyltransferase: AS200_12350, AS200_30930, AS200_31140, AS200_32860, AS200_37130.
(1E)-4-Oxobut-1-ene-1,2,4-tricarboxylate => 4-Carboxy-4-hydroxy-2-oxoadipate. 4-Carboxy-4-hydroxy-2-oxoadipate <=> (1E)-4-Oxobut-1-ene-1,2,4-tricarboxylate + H2O (R04478, EC 4.2.1.83). Catalysed by 4-oxalomesaconate hydratase: AS200_08350.
4-Carboxy-4-hydroxy-2-oxoadipate <=> Oxaloacetate + Pyruvate (R00350, EC 4.1.3.17). Catalysed by 4-hydroxy-4-methyl-2-oxoglutarate aldolase: AS200_08345, AS200_24915.
(1E)-4-Oxobut-1-ene-1,2,4-tricarboxylate <=> (1E,3E)-4-Hydroxybuta-1,3-diene-1,2,4-tricarboxylate (R07839, EC 5.3.2.8). Catalysed by 4-oxalomesaconate tautomerase: AS200_08340.

## Compounds on the reference map, across all species
Pyruvate; Acetyl-CoA; Oxaloacetate; Acetaldehyde; Catechol; Succinyl-CoA; Phenol; 4-Hydroxybenzoate; Benzoate; 2,3-Dihydroxybenzoate; 3,4-Dihydroxybenzoate; Acetoacetyl-CoA; Benzoyl-CoA; Glutaryl-CoA; Hydroquinone; 3-Hydroxybenzoate; 2-Hydroxy-2,4-pentadienoate; 2,5-Dihydroxybenzoate; 2-Hydroxymuconate semialdehyde; 3-Oxoadipate; Crotonoyl-CoA; Pimeloyl-CoA; (S)-3-Hydroxybutanoyl-CoA; 3-Carboxy-cis,cis-muconate; 2-Carboxy-2,5-dihydro-5-oxofuran-2-acetate; Benzene; Resorcinol; 2-Maleylacetate; 3-Oxoadipyl-CoA; Glutaconyl-1-CoA; cis,cis-Muconate; 2-Hydroxymuconate; 4-Methoxybenzoate; Benzene-1,2,4-triol; 4-Hydroxybenzoyl-CoA; gamma-Oxalocrotonate; 2-Oxo-2,3-dihydrofuran-5-acetate; 4-Hydroxy-2-oxopentanoate; 2-Pyrone-4,6-dicarboxylate; 3-Hydroxy-cis,cis-muconate; 4-Oxocyclohexanecarboxylate; cis-1,2-Dihydrobenzene-1,2-diol; 4-Carboxy-4-hydroxy-2-oxoadipate; (1E,3E)-4-Hydroxybuta-1,3-diene-1,2,4-tricarboxylate; trans-4-Hydroxycyclohexanecarboxylate; (1E)-4-Oxobut-1-ene-1,2,4-tricarboxylate; 3-Carboxy-2-hydroxymuconate semialdehyde; 4-Carboxy-2-hydroxymuconate semialdehyde; 3-Carboxy-2,5-dihydro-5-oxofuran-2-acetate; 2-Hydroxy-2-hydropyrone-4,6-dicarboxylate; Parapyruvate; 4-Methylene-2-oxoglutarate; (1R,6S)-1,6-Dihydroxycyclohexa-2,4-diene-1-carboxylate; Cyclohexa-1,5-diene-1-carbonyl-CoA; 2-Aminobenzenesulfonate; 3-Sulfocatechol; 3-Hydroxypimeloyl-CoA; 3-Oxopimeloyl-CoA; 6-Carboxyhex-2-enoyl-CoA; 6-Hydroxycyclohex-1-ene-1-carbonyl-CoA; Cyclohexa-2,5-diene-1-carbonyl-CoA; Cyclohexa-1,4-diene-1-carbonyl-CoA; Cyclohex-1-ene-1-carbonyl-CoA; 2-Hydroxycyclohexane-1-carbonyl-CoA; 2-Oxocyclohexane-1-carbonyl-CoA; 6-Oxocyclohex-1-ene-1-carbonyl-CoA; Cyclohexane-1-carboxylate; Cyclohexane-1-carbonyl-CoA; 5-Carboxy-2-pentenoyl-CoA; (S)-5-Oxo-2,5-dihydrofuran-2-acetate; 3,4-Didehydroadipyl-CoA; 3,4-Didehydroadipyl-CoA semialdehyde; 2,3-Epoxy-2,3-dihydrobenzoyl-CoA; 2,6-Dihydroxybenzoate; cis-4-Hydroxycyclohexane-1-carboxylate; 4-Oxocyclohex-2-ene-1-carboxylate; 4-Oxocyclohex-2,5-dienecarboxylate

## Related pathways
Glycolysis / Gluconeogenesis; Citrate cycle (TCA cycle); Tyrosine metabolism; Phenylalanine metabolism; Chlorocyclohexane and chlorobenzene degradation; Aminobenzoate degradation; Folate biosynthesis
